One subsystem of SRR9274600.asm1 (Gibbons-Lab/2021_microbiome_course_data), a genome-scale metabolic model of an organism or community that the file does not name: 3 reactions and 6 genes.
The model file names no subsystems; reactions are grouped by the subsystem or pathway that their identifiers have in BiGG, VMH, KEGG or MetaCyc, so a group may be only a fragment of its pathway.

1. Potassium transport out via proton antiport
   H+ [extracellular space] + Potassium [cytosol] → H+ [cytosol] + Potassium [extracellular space]
   Genes: k141_75_16

2. Nitrite transport, extracellular
   Nitrite [cytosol] ⇌ Nitrite [extracellular space]
   Genes: k141_83_18

3. Cation Diffusion Facilitator (Cdf) Tcdb:2.A.4.2.3
   Zinc [extracellular space] → Zinc [cytosol]
   Genes: k141_112_8 or k141_155_24 or k141_180_22 or k141_21_93

Subsystem: Channel-type facilitator